Riboflavin metabolism in an organism or community that the file does not name
Subsystem of ModelinRefCondition_fmettrna (SystemsBioinformatics/cbmpy), a genome-scale metabolic model of an organism or community that the file does not name. It holds 3 reactions.
The model file names no subsystems; reactions are grouped by the subsystem or pathway that their identifiers have in BiGG, VMH, KEGG or MetaCyc, so a group may be only a fragment of its pathway.

- H2O + FMN => Phosphate + Riboflavin in the cytosol. acid phosphatase (FMN) (EC 3.1.3.102, 3.1.3.2), no gene assigned.
- 3 H2O + GTP => 2 H+ + Diphosphate + Formate + 2,5-Diamino-6-hydroxy-4-(5'-phosphoribosylamino)-pyrimidine in the cytosol. GTP cyclohydrolase II, no gene assigned.
- H+ + H2O + 2,5-Diamino-6-hydroxy-4-(5'-phosphoribosylamino)-pyrimidine => Ammonium + 5-Amino-6-(5'-phosphoribosylamino)uracil in the cytosol. diaminohydroxyphosphoribosylaminopyrimidine deaminase, no gene assigned.